AGORA2 Streptococcus mutans TCI 70: Aminosugar metabolism
Organism: Streptococcus mutans TCI 70
14 reactions and 20 genes.

reaction | equation | compartment | EC | gene rule | PMID
ACGAMK: N-Acetylglucosamine Kinase | N-acetyl-D-glucosamine + ATP -> N-acetyl-D-glucosamine 6-phosphate(2-) + ADP + H+ | cytosol | 2.7.1.59 | - | -
ACGAMPM: Phosphoacetylglucosamine Mutase | N-acetyl-D-glucosamine 6-phosphate(2-) <-> N-Acetyl-D-glucosamine 1-phosphate | cytosol | 5.4.2.3 | WP_019322614.1 or K59_RS0105410 | -
UAGDP: UDP-N-Acetylglucosamine Diphosphorylase | N-Acetyl-D-glucosamine 1-phosphate + H+ + UTP -> Diphosphate + UDP-N-acetyl-alpha-D-glucosamine(2-) | cytosol | 2.7.7.23 | (K59_RS0107145 and K59_RS0107145) or (K59_RS0106710 or WP_002264833.1) | -
UAG2E: UDP-N-acetylglucosamine 2-epimerase | UDP-N-acetyl-alpha-D-glucosamine(2-) <-> UDP-N-acetyl-D-mannosamine | cytosol | 5.1.3.14 | K59_RS0106275 or wecB | -
UACMAMAT: beta-1,4-N-acetylmannosaminyltransferase | UDP-N-acetyl-D-mannosamine + Undecaprenyl diphospho N-acetyl-glucosamine <-> N-Acetyl-beta-D-mannosaminyl-1,4-N-acetyl-D- glucosaminyldiphosphoundecaprenol + H+ + UDP | cytosol | 2.4.1.187 | - | -
UAG2EMA: UDP-N-acetyl-D-glucosamine 2-epimerase (Hydrolysis) | H2O + UDP-N-acetyl-alpha-D-glucosamine(2-) <-> N-acetyl-D-mannosamine + H+ + UDP | cytosol | 3.2.1.183, 5.1.3.14, 5.1.3.7 | K59_RS0106275 or wecB | -
ACNAMS: N-acetylneuraminate synthase | N-acetyl-D-mannosamine + H2O + Phosphoenolpyruvate -> N-acetylneuraminate + phosphate | cytosol | 2.5.1.56, 4.1.3.19 | WP_019322657.1 | -
UAG4E: UDP-N-Acetylglucosamine 4-Epimerase | UDP-N-acetyl-alpha-D-glucosamine(2-) <-> UDP-N-acetyl-D-galactosamine(2-) | cytosol | 5.1.3.7 | K59_RS0103895 or K59_RS0109000 | -
UAGCVT_r: UDP-N-acetylglucosamine 1-carboxyvinyltransferase (EC 2.5.1.7) | Phosphoenolpyruvate + UDP-N-acetyl-alpha-D-glucosamine(2-) <-> phosphate + UDP-N-acetyl-3-O-(1-carboxyvinyl)-D-glucosamine | cytosol | 2.5.1.7 | murA or WP_002262980.1 or K59_RS0106860 or K59_RS0106645 | -
AGDC: N-Acetylglucosamine-6-Phosphate Deacetylase | N-acetyl-D-glucosamine 6-phosphate(2-) + H2O -> Acetate + D-Glucosamine 6-phosphate | cytosol | 3.5.1.25 | WP_019312492.1 or K59_RS0101845 | -
G6PDA: Glucosamine-6-Phosphate Deaminase | D-Glucosamine 6-phosphate + H2O -> D-Fructose 6-phosphate + Ammonium | cytosol | 3.5.99.6 | K59_RS0102765 or nagB | -
GF6PTA: Glutamine-Fructose-6-Phosphate Transaminase | D-Fructose 6-phosphate + L-glutamine -> D-Glucosamine 6-phosphate + L-glutamate | cytosol | 2.6.1.16 | K59_RS0105215 or K59_RS0107960 | -
ACNAM9PL: N-Acetylneuraminate 9-Phosphate Pyruvate-Lyase (Pyruvate-Phosphorylating) | N-acetyl-D-mannosamine 6-phosphate(2-) + H2O + Phosphoenolpyruvate -> N-Acetylneuraminate 9-phosphate + phosphate | cytosol | 2.5.1.57 | WP_019322657.1 | -
G4E: UDPglucosamine 4-epimerase | UDP-glucosamine <-> UDP-galactosamine | cytosol | - | K59_RS0103895 or K59_RS0109000 | -

Genes: WP_019322614.1, K59_RS0105410, WP_019322657.1, WP_019312492.1, K59_RS0101845, K59_RS0103895, K59_RS0109000, K59_RS0102765, nagB, K59_RS0105215, K59_RS0107960, K59_RS0106275, wecB, murA, WP_002262980.1, K59_RS0106860, K59_RS0106645, K59_RS0107145, K59_RS0106710, WP_002264833.1